One subsystem of AGORA2 Escherichia coli KTE153, a genome-scale metabolic model of Escherichia coli KTE153, version 2.01: 45 reactions and 72 genes.

1. 1-Pyrroline-4-hydroxy-2-carboxylate aminohydrolase (decyclizing), EC 3.5.4.22
   1-Pyrroline-4-hydroxy-2-carboxylate + H2O + H+ <-> 2,5-Dioxopentanoate + Ammonium  (cytosol)
   Genes: WKA_RS20295

2. 5-deoxyadenosine nuclosidase
   5-Deoxyadenosine + H2O -> 5-deoxyribose + Adenine  (cytosol)

3. Trans-aconitate methyltransferase, EC 2.1.1.144
   trans-Aconitate + S-Adenosyl-L-methionine -> E-3-carboxy-2-pentenedioate 6-methyl ester + S-Adenosyl-L-homocysteine  (cytosol)
   Genes: WKA_RS15180 or WP_001620385.1

4. S-Adenosyl-L-methionine:[myelin-basic-protein]-arginine N-omega methyltransferase
   S-Adenosyl-L-methionine + [Myeline basic protein] L-arginine <-> S-Adenosyl-L-homocysteine + H+ + [Myeline basic protein] N(omega)-methyl-L-arginine  (cytosol)
   Genes: WP_000096035.1

5. acetylornithine transaminase, EC 2.6.1.11
   N(2)-acetyl-L-ornithine + 2-Oxoglutarate <-> 2-acetamido-5-oxopentanoate + L-glutamate  (cytosol)
   Genes: 1169393.3.4238_7.peg

6. glutamate 5-kinase, EC 2.7.2.11
   ATP + L-glutamate -> ADP + L-Glutamate 5-phosphate  (cytosol)
   Genes: 1169393.3.392.peg

7. Glutamate-5-semialdehyde dehydrogenase, reversible, EC 1.2.1.41
   L-Glutamate 5-phosphate + H+ + NADPH <-> L-Glutamate 5-semialdehyde + NADP+ + phosphate  (cytosol)
   Genes: 1169393.3.393.peg

8. ornithine transacetylase, EC 2.3.1.35
   N(2)-acetyl-L-ornithine + L-glutamate <-> N-acetyl-L-glutamate(2-) + Ornithine  (cytosol)
   Genes: 1169393.3.4237_17.peg

9. acetylglutamate kinase, EC 2.7.2.8
   N-acetyl-L-glutamate(2-) + ATP -> N-acetyl-L-gamma-glutamyl phosphate(3-) + ADP  (cytosol)
   Genes: (WP_001339391.1 or WKA_RS02845) or (WKA_RS02845 or WP_001339391.1)

10. L-Arginine:glycine amidinotransferase
   4-Aminobutanoate + L-arginine <-> 4-Guanidinobutanoate + Ornithine  (cytosol)
   Genes: WKA_RS10515 or WKA_RS18555 or WKA_RS22315 or WKA_RS02905

11. 4-Guanidinobutanoate amidinohydrolase
   4-Guanidinobutanoate + H2O <-> 4-Aminobutanoate + Urea  (cytosol)
   Genes: WKA_RS20745 or WP_001443227.1

12. Adenosylmethionine Decarboxylase, EC 4.1.1.50
   S-Adenosyl-L-methionine + H+ -> S-Adenosylmethioninamine + CO2  (cytosol)
   Genes: WKA_RS21740

13. allophanate hydrolase, EC 3.5.1.54
   Allophanate + H2O + 3 H+ -> 2 CO2 + 2 Ammonium  (cytosol)
   Genes: WKA_RS19075 and WKA_RS19080

14. amidase, EC 3.5.1.4
   4-Guanidinobutanamide + H2O -> 4-Guanidinobutanoate + Ammonium  (cytosol)
   Genes: WKA_RS21135

15. amidase, EC 3.5.1.4
   H2O + 2-Phenylacetamide -> Ammonium + phenylacetate  (cytosol)
   Genes: WKA_RS21135

16. amidase, EC 3.5.1.4
   Acetamide + H2O -> Acetate + Ammonium  (cytosol)
   Genes: WKA_RS21135

17. amidase, EC 3.5.1.4
   Acrylamide + H2O -> acrylate + Ammonium  (cytosol)
   Genes: WKA_RS21135

18. Arginine deiminase, EC 3.5.3.6
   L-arginine + H2O -> L-citrulline + Ammonium  (cytosol)
   Genes: (WP_001346533.1 or WKA_RS01220) or (WP_001346533.1 or WKA_RS01220)

19. arginine decarboxylase, EC 4.1.1.19
   L-arginine + H+ -> agmatinium(2+) + CO2  (cytosol)
   Genes: WKA_RS01910 or WKA_RS08400 or (WP_001295380.1 or WP_000978663.1)

20. agmatinase, EC 3.5.3.11
   agmatinium(2+) + H2O -> Putrescine + Urea  (cytosol)
   Genes: WKA_RS08410 or WP_000105562.1

21. Spermidine:putrescine 4-aminobutyltransferase
   Putrescine + Spermidine <-> trimethylenediaminium + Homospermidine  (cytosol)
   Genes: WP_000197205.1 or WKA_RS02965

22. Putrescine:putrescine 4-aminobutyltransferase (ammonia-forming)
   2 Putrescine <-> Homospermidine + Ammonium  (cytosol)
   Genes: WP_000197205.1 or WKA_RS02965

23. Putrescine Transaminase, EC 2.6.1.29
   2-Oxoglutarate + Putrescine -> 4-Aminobutanal + L-glutamate  (cytosol)
   Genes: WKA_RS07500 or WP_032140966.1

24. Arginine racemase
   L-arginine <-> D-arginine  (cytosol)
   Genes: WKA_RS11000 or WKA_RS03420

25. Arginine succinyltransferase, EC 2.3.1.109
   L-arginine + Succinyl-CoA -> CoA + H+ + N2-Succinyl-L-arginine  (cytosol)
   Genes: WP_000989441.1 or WKA_RS14220

26. Succinylarginine dihydrolase, EC 2.6.1.69
   2 H2O + 2 H+ + N2-Succinyl-L-arginine -> CO2 + 2 Ammonium + N2-Succinyl-L-ornithine  (cytosol)
   Genes: (WP_000994986.1 or WKA_RS14230) or (WP_001346533.1 or WKA_RS01220)

27. Succinylornithine transaminase, EC 2.6.1.81
   2-Oxoglutarate + N2-Succinyl-L-ornithine -> L-glutamate + N2-Succinyl-L-glutamate 5-semialdehyde  (cytosol)
   Genes: WKA_RS14215

28. Succinylglutamic semialdehyde dehydrogenase, EC 1.2.1.71
   H2O + NAD+ + N2-Succinyl-L-glutamate 5-semialdehyde -> 2 H+ + NADH + N2-Succinyl-L-glutamate  (cytosol)
   Genes: WKA_RS14225

29. Succinylglutamate desuccinylase, EC 3.5.1.96
   H2O + N2-Succinyl-L-glutamate -> L-glutamate + Succinate  (cytosol)
   Genes: (WKA_RS14235 or WP_000368521.1) or (WP_000368521.1 or WKA_RS14235)

30. Carbamate kinase, EC 2.7.2.2
   ATP + CO2 + Ammonium <-> ADP + Carbamoyl phosphate + 2 H+  (cytosol)
   Genes: WKA_RS03550 or WKA_RS20800 or WP_000240546.1 or WKA_RS19800 or WP_000855367.1 or WKA_RS01225 or WP_000661611.1 or WP_001620164.1 or WP_000037984.1

31. N-acetylornithine carbamoyltransferase, EC 2.1.3.9
   N(2)-acetyl-L-ornithine + Carbamoyl phosphate -> N-Acetyl-L-citrulline + phosphate  (cytosol)
   Genes: WP_001088087.1 or WKA_RS08420 or WKA_RS10510 or WP_000098598.1 or WP_001620499.1 or WKA_RS03575

32. Creatinine iminohydrolase
   creatinine + H2O + H+ <-> N-Methylhydantoin + Ammonium  (cytosol)
   Genes: WKA_RS16150 or WP_001176294.1

33. L-Erythro-4-Hydroxyglutamate:2-Oxoglutarate Aminotransferase, EC 2.6.1.1
   2-Oxoglutarate + erythro-4-hydroxy-L-glutamate(1-) -> 4-hydroxy-2-oxoglutarate(2-) + L-glutamate  (cytosol)
   Genes: WKA_RS18055 or WP_000462701.1

34. 2-dehydro-3-deoxy-phosphogluconate aldolase, EC 4.1.2.14
   4-hydroxy-2-oxoglutarate(2-) <-> glyoxylate + Pyruvate  (cytosol)
   Genes: (WKA_RS13730 and WKA_RS13730) or WKA_RS13730

35. gamma-glutamyl-gamma aminobutyric acid dehydrogenase, EC 1.2.1.-
   gamma-glutamyl-gamma-butyraldehyde + H2O + NADP+ <-> gamma-glutamyl-gamma aminobutyric acid + 2 H+ + NADPH  (cytosol)
   Genes: WP_001289179.1 or WP_000799949.1 or WKA_RS05775

36. Gamma-glutamyl-gamma aminobutyric acid dehydrogenase, NAD, EC 1.2.1.-
   gamma-glutamyl-gamma-butyraldehyde + H2O + NAD+ <-> gamma-glutamyl-gamma aminobutyric acid + 2 H+ + NADH  (cytosol)
   Genes: WP_001289179.1 or WP_000799949.1 or WKA_RS05775

37. methylthioadenosine nucleosidase, EC 3.2.2.16
   5-Methylthioadenosine + H2O -> 5-Methylthio-D-ribose + Adenine  (cytosol)
   Genes: WKA_RS21540 and WKA_RS21540

38. L-ProlineNADP+ 5-oxidoreductase, EC 1.5.1.2
   NADP+ + L-proline <-> 1-Pyrroline-5-carboxylate + 2 H+ + NADPH  (cytosol)
   Genes: WKA_RS20425 or WP_001304841.1

39. L-ProlineNAD+ 5-Oxidoreductase, EC 1.5.1.2, 1.5.99.8
   NAD+ + L-proline -> 1-Pyrroline-5-carboxylate + 2 H+ + NADH  (cytosol)
   Genes: WKA_RS20425 or WP_001304841.1

40. Proline Dehydrogenase, EC 1.5.-.-, 1.5.99.8
   FAD + L-proline -> 1-Pyrroline-5-carboxylate + FADH2 + H+  (cytosol)
   Genes: WKA_RS17705

41. Proline dehydrogenase (trans-4-Hydroxy-L-proline), EC 1.5.99.8
   trans-4-hydroxy-L-proline + FAD <-> L-1-Pyrroline-3-hydroxy-5-carboxylate + FADH2 + H+  (cytosol)
   Genes: WKA_RS17705

42. Glutathionylspermidine amidase, EC 3.5.1.78
   Glutathionylspermidine + H2O -> Reduced glutathione + Spermidine  (cytosol)
   Genes: WKA_RS07985

43. Glutathionylspermidine synthetase, EC 6.3.1.8
   ATP + Reduced glutathione + Spermidine -> ADP + Glutathionylspermidine + H+ + phosphate  (cytosol)
   Genes: WKA_RS07985

44. Spermidine acetyltransferase, EC 2.3.1.57
   Acetyl-CoA + Spermidine -> N(1)-acetylspermidinium(2+) + CoA + H+  (cytosol)
   Genes: WP_001138584.1 or WKA_RS15020

45. Spermidine acetyltransferase (N8), EC 2.3.1.57, 2.6.1.29
   Acetyl-CoA + Spermidine -> CoA + H+ + N(8)-acetylspermidinium(2+)  (cytosol)
   Genes: WKA_RS15020 or WP_001138584.1

Subsystem: Arginine and proline metabolism